One subsystem of KBase model GCF_001584185.1, a genome-scale metabolic model of Collimonas pratensis: 3 reactions and 5 genes.
The model file names no subsystems; reactions are grouped by the subsystem or pathway that their identifiers have in BiGG, VMH, KEGG or MetaCyc, so a group may be only a fragment of its pathway.

1. fumarate reductase, EC 1.3.99.1
   Fumarate + 2-Demethylmenaquinol 8 <-> Succinate + 2-Demethylmenaquinone 8  (cytosol)
   Genes: CPter91_RS10610 or (CPter91_RS10600 and CPter91_RS10605) or (CPter91_RS10610 and CPter91_RS10615)

2. fumarate reductase, EC 1.3.99.1
   Fumarate + Menaquinol 8 <-> Succinate + Menaquinone 8  (cytosol)
   Genes: CPter91_RS10610 or (CPter91_RS10600 and CPter91_RS10605) or (CPter91_RS10610 and CPter91_RS10615)

3. Malate dehydrogenase (menaquinone 8 as acceptor), EC 1.1.99.16
   L-Malate + Menaquinone 8 -> Oxaloacetate + Menaquinol 8  (cytosol)
   Genes: CPter91_RS12550

Genes: CPter91_RS10610, CPter91_RS10600, CPter91_RS10605, CPter91_RS10615, CPter91_RS12550

Subsystem: Citric Acid Cycle